One subsystem of Lactobacillus acidophilus strain WG-LB-IV (Tjmoutinho/Lactobacillus), a genome-scale metabolic model of Lactobacillus acidophilus: 12 reactions and 12 genes.
The model file names no subsystems; reactions are grouped by the subsystem or pathway that their identifiers have in BiGG, VMH, KEGG or MetaCyc, so a group may be only a fragment of its pathway.

1. CDP-3,6-dideoxy-D-glucose 2-epimerase, EC 5.1.3.10
   CDPparatose <-> CDPtyvelose  (cytosol)
   Genes: 1579__SBML_DOT&SBML_DOT__peg_._1132 or 1579__SBML_DOT&SBML_DOT__peg_._1649 or 1579__SBML_DOT&SBML_DOT__peg_._1821

2. N-Acetyl-D-glucosamine-6-phosphate amidohydrolase, EC 3.5.1.25
   H2O + N-Acetyl-D-glucosamine 6-phosphate <-> Acetate + D-Glucosamine phosphate  (cytosol)
   Genes: 1579__SBML_DOT&SBML_DOT__peg_._241

3. D-glucosamine-6-phosphate aminohydrolase (ketol isomerizing), EC 3.5.99.6
   H2O + D-Glucosamine phosphate -> NH3 + D-fructose-6-phosphate  (cytosol)
   Genes: 1579__SBML_DOT&SBML_DOT__peg_._721

4. D-Glucosamine 1-phosphate 1,6-phosphomutase, EC 5.4.2.10
   D-Glucosamine1-phosphate <-> D-Glucosamine phosphate  (cytosol)
   Genes: 1579__SBML_DOT&SBML_DOT__peg_._333

5. UDP-N-acetylmuramate:NADP+ oxidoreductase, EC 1.1.1.158, 1.3.1.98
   NADP + UDP-MurNAc <-> NADPH + H+ + UDP-N-acetylglucosamine enolpyruvate  (cytosol)
   Genes: 1579__SBML_DOT&SBML_DOT__peg_._326

6. Phosphoenolpyruvate:UDP-N-acetyl-D-glucosamine 1-carboxyvinyl-transferase, EC 2.5.1.7
   UDP-N-acetylglucosamine + Phosphoenolpyruvate <-> Phosphate + UDP-N-acetylglucosamine enolpyruvate  (cytosol)
   Genes: 1579__SBML_DOT&SBML_DOT__peg_._4

7. Acetyl-CoA:D-glucosamine-1-phosphate N-acetyltransferase, EC 2.3.1.157
   Acetyl-CoA + D-Glucosamine1-phosphate -> CoA + H+ + N-Acetyl-D-glucosamine1-phosphate  (cytosol)
   Genes: 1579__SBML_DOT&SBML_DOT__peg_._1920 and 1579__SBML_DOT&SBML_DOT__peg_._1920

8. UTP:N-acetyl-alpha-D-glucosamine-1-phosphate uridylyltransferase, EC 2.7.7.23
   UTP + N-Acetyl-D-glucosamine1-phosphate <-> PPi + UDP-N-acetylglucosamine  (cytosol)
   Genes: (1579__SBML_DOT&SBML_DOT__peg_._1920 and 1579__SBML_DOT&SBML_DOT__peg_._1920) or 1579__SBML_DOT&SBML_DOT__peg_._301

9. UDP-N-acetyl-D-glucosamine 2-epimerase, EC 3.2.1.183, 5.1.3.14
   H2O + UDP-N-acetylglucosamine -> UDP + N-Acetyl-D-mannosamine  (cytosol)
   Genes: 1579__SBML_DOT&SBML_DOT__peg_._1132 or 1579__SBML_DOT&SBML_DOT__peg_._1649 or 1579__SBML_DOT&SBML_DOT__peg_._1821

10. UDP-N-acetyl-D-glucosamine 4-epimerase, EC 5.1.3.2, 5.1.3.7
   UDP-N-acetylglucosamine <-> UDP-N-acetyl-D-galactosamine  (cytosol)
   Genes: 1579__SBML_DOT&SBML_DOT__peg_._1033

11. UDP-N-acetyl-D-glucosamine 2-epimerase, EC 5.1.3.14
   UDP-N-acetylglucosamine <-> UDP-N-acetyl-D-mannosamine  (cytosol)
   Genes: 1579__SBML_DOT&SBML_DOT__peg_._1132 or 1579__SBML_DOT&SBML_DOT__peg_._1649 or 1579__SBML_DOT&SBML_DOT__peg_._1821

12. ATP:D-galacturonate 1-phosphotransferase, EC 2.7.1.44
   ATP + D-Galacturonate <-> ADP + H+ + D-Galacturonate 1-phosphate  (cytosol)
   Genes: 1579__SBML_DOT&SBML_DOT__peg_._1546

Genes: 1579__SBML_DOT&SBML_DOT__peg_._1132, 1579__SBML_DOT&SBML_DOT__peg_._1649, 1579__SBML_DOT&SBML_DOT__peg_._1821, 1579__SBML_DOT&SBML_DOT__peg_._1033, 1579__SBML_DOT&SBML_DOT__peg_._241, 1579__SBML_DOT&SBML_DOT__peg_._721, 1579__SBML_DOT&SBML_DOT__peg_._326, 1579__SBML_DOT&SBML_DOT__peg_._4, 1579__SBML_DOT&SBML_DOT__peg_._1920, 1579__SBML_DOT&SBML_DOT__peg_._1546, 1579__SBML_DOT&SBML_DOT__peg_._333, 1579__SBML_DOT&SBML_DOT__peg_._301

Subsystem: Amino sugar and nucleotide sugar metabolism